Treg_SpecificModel_matlab (HelikarLab/COMO): Transport, endoplasmic reticular (part 1 of 2)
Organism: Homo sapiens
196 reactions and 4 genes.

1. Transport of Decanoate (n-C10:0) into the E.R. by diffusion (DCATDr)
   Decanoate (N-C10:0) [cytoplasm] <-> Decanoate (N-C10:0) [endoplasmic_reticulum]
   Note: simple diffusion of fatty acids freely across membranes

2. Transport of Docosanoic Acid by Diffusion (DOCOSACTDr)
   Docosanoic Acid [cytoplasm] <-> Docosanoic Acid [endoplasmic_reticulum]
   Note: free fatty acids transported by simple diffusion, fatty acid transport proteins may be involved. Depends on the physiological concentration of these fatty acids.

3. Transport of Docosanedioic Acid by Diffusion (DOCOSADIACTD)
   Docosanedioicacid [endoplasmic_reticulum] <-> Docosanedioicacid [cytoplasm]
   Note: free fatty acids transported by simple diffusion, fatty acid transport proteins may be involved. Depends on the physiological concentration of these fatty acids.

4. Transport of Hexadecanedioc Acid by Diffusion (HEXDIACtr)
   Hexadecanediocacid [cytoplasm] -> Hexadecanediocacid [endoplasmic_reticulum]
   Note: free fatty acids transported by simple diffusion, fatty acid transport proteins may be involved. Depends on the physiological concentration of these fatty acids.

5. Transport of w-hydroxydecanoic acid by diffusion (OMHDEACIDTD)
   W-Hydroxydecanoicacid [endoplasmic_reticulum] <-> W-Hydroxydecanoicacid [cytoplasm]
   Note: free fatty acids transported by simple diffusion, fatty acid transport proteins may be involved. Depends on the physiological concentration of these fatty acids.

6. Transport of W-Hydroxydocosanoic Acid by Diffusion (OMHDOCOSACTD)
   W-Hydroxydocosanoicacid [endoplasmic_reticulum] <-> W-Hydroxydocosanoicacid [cytoplasm]
   Note: free fatty acids transported by simple diffusion, fatty acid transport proteins may be involved. Depends on the physiological concentration of these fatty acids.

7. Transport of W-Hydroxypalmitic Acid by Diffusion (OMHPALTD)
   Omega Hydroxy Hexadecanoate (N-C16:0) [endoplasmic_reticulum] <-> Omega Hydroxy Hexadecanoate (N-C16:0) [cytoplasm]
   Note: free fatty acids transported by simple diffusion, fatty acid transport proteins may be involved. Depends on the physiological concentration of these fatty acids.

8. 11-deoxycortisol intracellular transport (11DOCRTSLtr)
   11-Deoxycortisol [cytoplasm] <-> 11-Deoxycortisol [endoplasmic_reticulum]
   Note: unknown mechanism NJ

9. 11-deoxycorticosterone intracellular transport (11DOCRTSTRNtr)
   11-Deoxycorticosterone [cytoplasm] <-> 11-Deoxycorticosterone [endoplasmic_reticulum]
   Note: unknown mechanism NJ

10. Transport of 12 Hydroxy Arachidonic Acid, Endoplasmatic Reticulum, Active Transport (12HARACHDtr)
   12 Hydroxy Arachidonic Acid [endoplasmic_reticulum] + Adenosine Triphosphate [endoplasmic_reticulum] + Water [endoplasmic_reticulum] -> 12 Hydroxy Arachidonic Acid [cytoplasm] + Adenosine Diphosphate [endoplasmic_reticulum] + Proton [endoplasmic_reticulum] + Orthophosphate [endoplasmic_reticulum]
   Note: Energy required for efflux of long chain fatty acids. We surmised that E. coli already possesses the ability to secrete FFA via native drug efflux pumps or other transport machinery and sought to identify the genes responsible in this study such that they could be overexpressed to allow improved production of FFA.

11. Transport of 18 Hydroxy Arachidonic Acid, Endoplasmatic Reticulum, Active Transport (18HARACHDtr)
   18 Hydroxy Arachidonic Acid [endoplasmic_reticulum] + Adenosine Triphosphate [endoplasmic_reticulum] + Water [endoplasmic_reticulum] -> 18 Hydroxy Arachidonic Acid [cytoplasm] + Adenosine Diphosphate [endoplasmic_reticulum] + Proton [endoplasmic_reticulum] + Orthophosphate [endoplasmic_reticulum]
   Note: Energy required for efflux of long chain fatty acids. We surmised that E. coli already possesses the ability to secrete FFA via native drug efflux pumps or other transport machinery and sought to identify the genes responsible in this study such that they could be overexpressed to allow improved production of FFA.

12. Glucuronidated compound transport (5ADTSTSTERONEGLCtr)
   5Alpha-Dihydrotestosterone Glucuronide [cytoplasm] <-> 5Alpha-Dihydrotestosterone Glucuronide [endoplasmic_reticulum]
   Note: unknown mechanism, however glucuronidated metabolites need to get out of the cell NJ

13. 5 alpha dihydrotesterone intracellular transport (5ADTSTSTERONEtr)
   17Beta-Hydroxy-5Alpha-Androstan-3-One [endoplasmic_reticulum] <-> 17Beta-Hydroxy-5Alpha-Androstan-3-One [cytoplasm]
   Evidence: PMID 12770731
   Note: specific mechanism not known, proton dependence for trans-mit transport has been suggested, however directionality and stoichiometry has not yet been elucidated. see PMID: 12770731 and others NJ

14. Hydroxylated testosterone transport (6HTSTSTERONEtr)
   6-Beta-Hydroxy Testosterone [cytoplasm] <-> 6-Beta-Hydroxy Testosterone [endoplasmic_reticulum]
   Note: unknown mechanism, inactivated testosterone transport to get out of cell NJ

15. Cholesterol precursor intracellular transport (7DHCHSTEROLtr)
   Cholesta-5,7-Dien-3Beta-Ol [endoplasmic_reticulum] <-> Cholesta-5,7-Dien-3Beta-Ol [cytoplasm]
   Evidence: PMID 12770731
   Note: specific mechanism not known, proton dependence for trans-mit transport has been suggested, however directionality and stoichiometry has not yet been elucidated. see PMID: 12770731 and others NJ

16. Acetaldehyde reversible transport (ER) (ACALDtr)
   Acetaldehyde [endoplasmic_reticulum] <-> Acetaldehyde [cytoplasm]

17. Glucuronidated compound transport (AHANDROSTANGLCtr)
   3Alpha-Hydroxy-5Beta-Androstan-17-One 3-Glucosiduronic Acid [cytoplasm] <-> 3Alpha-Hydroxy-5Beta-Androstan-17-One 3-Glucosiduronic Acid [endoplasmic_reticulum]
   Note: unknown mechanism, however glucuronidated metabolites need to get out of the cell NJ

18. S-Adenosyl-L-homocysteine intracellular diffusion (AHCYStr)
   S-Adenosyl-L-Homocysteine [cytoplasm] <-> S-Adenosyl-L-Homocysteine [endoplasmic_reticulum]

19. S-Adenosyl-L-methionine intracellular diffusion (AMETr)
   S-Adenosyl-L-Methionine [cytoplasm] <-> S-Adenosyl-L-Methionine [endoplasmic_reticulum]

20. Transport of 5Alpha-Androstane-3, 17-Dione, Endoplasmatic Reticulum (ANDRSTANDRtr)
   5Alpha-Androstane-3,17-Dione [endoplasmic_reticulum] + Adenosine Triphosphate [cytoplasm] + Water [cytoplasm] -> Adenosine Diphosphate [cytoplasm] + 5Alpha-Androstane-3,17-Dione [cytoplasm] + Proton [cytoplasm] + Orthophosphate [cytoplasm]
   Note: Our studies indicate that several sex-steroid hormones are substrates for P-gp-mediated transport and are also able to induce P-gp expression at both the protein and mRNA level in vitro. Stimulation of P-gp ATPase catalytic activity by steroid hormones was also observed, suggesting physical interactions and identifying a need for further investigations to understand the in vivo effects of endogenous and synthetic steroid hormones on the expression and function of P-gp. Transport mechanism similar to extracellular space is assumed.

21. Glucuronidated compound transport (ER) (ANDRSTRNGLCtr)
   Androsterone 3-Glucosiduronic Acid [cytoplasm] <-> Androsterone 3-Glucosiduronic Acid [endoplasmic_reticulum]

22. Androsterone intracellular transport (ANDRSTRNtr)
   Androsterone [endoplasmic_reticulum] <-> Androsterone [cytoplasm]
   Evidence: PMID 12770731
   Note: specific mechanism not known, proton dependence for trans-mit transport has been suggested, however directionality and stoichiometry has not yet been elucidated. see PMID: 12770731 and others NJ

23. Intracellular transport (ARACHDtr)
   Arachidonate [cytoplasm] <-> Arachidonate [endoplasmic_reticulum]
   Note: unknown mechanism, presumed diffusion NJ

24. Utilized transport (r2507)
   Arachidonate [cytoplasm] + L-Carnitine [endoplasmic_reticulum] <-> Arachidonate [endoplasmic_reticulum] + L-Carnitine [cytoplasm]

25. HMR 2817 (HMR_2817)
   L-Carnitine [cytoplasm] + O-Octadecanoyl-R-Carnitine [endoplasmic_reticulum] <-> L-Carnitine [endoplasmic_reticulum] + O-Octadecanoyl-R-Carnitine [cytoplasm]
   Genes: SLC22A5

26. HMR 2821 (HMR_2821)
   L-Carnitine [cytoplasm] + L-Oleoylcarnitine [endoplasmic_reticulum] <-> L-Carnitine [endoplasmic_reticulum] + L-Oleoylcarnitine [cytoplasm]
   Genes: SLC22A5

27. HMR 2851 (HMR_2851)
   Docosanoylcarnitine [endoplasmic_reticulum] + L-Carnitine [cytoplasm] <-> Docosanoylcarnitine [cytoplasm] + L-Carnitine [endoplasmic_reticulum]
   Genes: SLC22A5

28. HMR 2857 (HMR_2857)
   Octadecatrienoylcarnitine [endoplasmic_reticulum] + L-Carnitine [cytoplasm] <-> Octadecatrienoylcarnitine [cytoplasm] + L-Carnitine [endoplasmic_reticulum]
   Genes: SLC22A5

29. HMR 2861 (HMR_2861)
   L-Carnitine [endoplasmic_reticulum] + 6Z,9Z,12Z,15Z-Octadecatetraenoylcarnitine [cytoplasm] <-> L-Carnitine [cytoplasm] + 6Z,9Z,12Z,15Z-Octadecatetraenoylcarnitine [endoplasmic_reticulum]
   Genes: SLC22A5

30. HMR 2865 (HMR_2865)
   L-Carnitine [endoplasmic_reticulum] + 5Z,8Z,11Z,14Z,17Z-Eicosapentaenoylcarnitine [cytoplasm] <-> L-Carnitine [cytoplasm] + 5Z,8Z,11Z,14Z,17Z-Eicosapentaenoylcarnitine [endoplasmic_reticulum]
   Genes: SLC22A5

31. HMR 2884 (HMR_2884)
   L-Carnitine [cytoplasm] + Gamma-Linolenoylcarnitine [endoplasmic_reticulum] <-> L-Carnitine [endoplasmic_reticulum] + Gamma-Linolenoylcarnitine [cytoplasm]
   Genes: SLC22A5

32. HMR 2888 (HMR_2888)
   L-Carnitine [cytoplasm] + 8Z,11Z,14Z-Eicosatrienoylcarnitine [endoplasmic_reticulum] <-> L-Carnitine [endoplasmic_reticulum] + 8Z,11Z,14Z-Eicosatrienoylcarnitine [cytoplasm]
   Genes: SLC22A5

33. Active transport (r0002)
   L-Carnitine [cytoplasm] <-> L-Carnitine [endoplasmic_reticulum]

34. Facilitated diffusion (r0998)
   L-Carnitine [cytoplasm] + L-Palmitoylcarnitine [endoplasmic_reticulum] <-> L-Carnitine [endoplasmic_reticulum] + L-Palmitoylcarnitine [cytoplasm]

35. Utilized transport (r2508)
   L-Carnitine [endoplasmic_reticulum] + Hexadecanoate (N-C16:0) [cytoplasm] <-> L-Carnitine [cytoplasm] + Hexadecanoate (N-C16:0) [endoplasmic_reticulum]

36. Facilitated diffusion (r1000)
   L-Carnitine [cytoplasm] + Palmitoleoyl-Carnitine [endoplasmic_reticulum] -> L-Carnitine [endoplasmic_reticulum] + Palmitoleoyl-Carnitine [cytoplasm]

37. Utilized transport (r2509)
   L-Carnitine [endoplasmic_reticulum] + Octadecenoate (N-C18:1) [cytoplasm] <-> L-Carnitine [cytoplasm] + Octadecenoate (N-C18:1) [endoplasmic_reticulum]

38. Facilitated diffusion (r1002)
   L-Carnitine [cytoplasm] + Linoleyl Carnitine [endoplasmic_reticulum] -> L-Carnitine [endoplasmic_reticulum] + Linoleyl Carnitine [cytoplasm]

39. Utilized transport (r2510)
   L-Carnitine [endoplasmic_reticulum] + Stearidonic Acid C18:4, N-3 [cytoplasm] <-> L-Carnitine [cytoplasm] + Stearidonic Acid C18:4, N-3 [endoplasmic_reticulum]

40. Utilized transport (r2511)
   L-Carnitine [endoplasmic_reticulum] + Linoleate [cytoplasm] <-> L-Carnitine [cytoplasm] + Linoleate [endoplasmic_reticulum]

41. Utilized transport (r2512)
   L-Carnitine [cytoplasm] + Gamma-Linolenate [endoplasmic_reticulum] -> L-Carnitine [endoplasmic_reticulum] + Gamma-Linolenate [cytoplasm]

42. Utilized transport (r2514)
   L-Carnitine [endoplasmic_reticulum] + Hexadecenoate (N-C16:1) [cytoplasm] <-> L-Carnitine [cytoplasm] + Hexadecenoate (N-C16:1) [endoplasmic_reticulum]

43. Utilized transport (r2513)
   L-Carnitine [cytoplasm] + Alpha-Linolenate [endoplasmic_reticulum] -> L-Carnitine [endoplasmic_reticulum] + Alpha-Linolenate [cytoplasm]

44. Utilized transport (r2515)
   L-Carnitine [cytoplasm] + Dihomo-Gamma-Linolenate [endoplasmic_reticulum] -> L-Carnitine [endoplasmic_reticulum] + Dihomo-Gamma-Linolenate [cytoplasm]

45. Palmitate ER export (HDCAter)
   Hexadecanoate (N-C16:0) [endoplasmic_reticulum] -> Hexadecanoate (N-C16:0) [cytoplasm]

46. ADP/ATP transporter, endoplasmic reticulum (ATP1ter)
   Adenosine Diphosphate [endoplasmic_reticulum] + Adenosine Triphosphate [cytoplasm] <-> Adenosine Diphosphate [cytoplasm] + Adenosine Triphosphate [endoplasmic_reticulum]

47. AMP/ATP transporter, endoplasmic reticulum (ATP2ter)
   Adenosine Monophosphate [endoplasmic_reticulum] + Adenosine Triphosphate [cytoplasm] <-> Adenosine Monophosphate [cytoplasm] + Adenosine Triphosphate [endoplasmic_reticulum]

48. Glucuronidated compound transport (BILDGLCURtr)
   Bis(Beta-Glucosyluronate)Bilirubin [cytoplasm] <-> Bis(Beta-Glucosyluronate)Bilirubin [endoplasmic_reticulum]
   Note: unknown mechanism, however glucuronidated metabolites need to get out of the cell NJ

49. Glucuronidated compound transport (BILGLCURtr)
   Mono(Glucosyluronic Acid)Bilirubin [cytoplasm] <-> Mono(Glucosyluronic Acid)Bilirubin [endoplasmic_reticulum]
   Note: unknown mechanism, however glucuronidated metabolites need to get out of the cell NJ

50. Lipid, flip-flop intracellular transport (BILIRUBtr)
   Bilirubin [cytoplasm] <-> Bilirubin [endoplasmic_reticulum]
   Evidence: PMID 12840657
   Note: cholesterol precursor, transport by "diffusion" -> actually beleived to be flip-flop mechanism (PMID: 12840657). NJ

51. Benzene transporter, endoplasmic reticulum (BZtr)
   Benzoate [cytoplasm] <-> Benzoate [endoplasmic_reticulum]

52. Transport of Lithocholate, Intracellular (C03990tr)
   Lithocholate [endoplasmic_reticulum] <-> Lithocholate [cytoplasm]
   Note: no evidence for such reaction,diffusion is assumed.

53. Carbamoyl phosphate transport, endoplasmic reticulum (CBPter)
   Carbamoyl Phosphate [cytoplasm] + Orthophosphate [cytoplasm] + Diphosphate [cytoplasm] <-> Carbamoyl Phosphate [endoplasmic_reticulum] + Orthophosphate [endoplasmic_reticulum] + Diphosphate [endoplasmic_reticulum]

54. Transport of 15(R)-HEPE, Endoplasmatic Reticulum, Active Transport (CE7081tr)
   15R-Hydroxy-5Z,8Z,11Z,13E,17Z-Eicosapentaenoic Acid [endoplasmic_reticulum] + Adenosine Triphosphate [endoplasmic_reticulum] + Water [endoplasmic_reticulum] -> 15R-Hydroxy-5Z,8Z,11Z,13E,17Z-Eicosapentaenoic Acid [cytoplasm] + Adenosine Diphosphate [endoplasmic_reticulum] + Proton [endoplasmic_reticulum] + Orthophosphate [endoplasmic_reticulum]
   Note: Energy required for efflux of long chain fatty acids. We surmised that E. coli already possesses the ability to secrete FFA via native drug efflux pumps or other transport machinery and sought to identify the genes responsible in this study such that they could be overexpressed to allow improved production of FFA.

55. Choline intracellular transport (CHOLtr)
   Choline [endoplasmic_reticulum] <-> Choline [cytoplasm]
   Note: unknown mechanism NJ

56. CO2 endoplasmic reticular transport via diffusion (CO2ter)
   Carbon Dioxide [cytoplasm] <-> Carbon Dioxide [endoplasmic_reticulum]

57. COA transporter, endoplasmic reticulum (COAtr)
   Coenzyme A [cytoplasm] <-> Coenzyme A [endoplasmic_reticulum]

58. Transport of Cocaine, Endoplasmic Reticulum (COKEtr)
   Cocaine [cytoplasm] <-> Cocaine [endoplasmic_reticulum]
   Note: no evidence found for specific transporter

59. Intracellular Transport of Cortisone (CORTSNti)
   Cortisone [endoplasmic_reticulum] <-> Cortisone [cytoplasm]

60. Cortisol intracellular transport (CRTSLtr)
   Cortisol [cytoplasm] <-> Cortisol [endoplasmic_reticulum]
   Note: unknown mechanism NJ

61. Diacylglycerol ER export (DAG_HSter)
   Diglyceride [endoplasmic_reticulum] -> Diglyceride [cytoplasm]

62. Dihydroceramide Transport, Endoplasmatic Reticulum (DHCRMter)
   Dihydroceramide [cytoplasm] -> Dihydroceramide [endoplasmic_reticulum]

63. Dehydroepiandrosterone transport (DHEAtr)
   3Beta-Hydroxyandrost-5-En-17-One [endoplasmic_reticulum] <-> 3Beta-Hydroxyandrost-5-En-17-One [cytoplasm]

64. Transport of Desmosterol, Endoplasmatic Reticulum, within Lipoproteins (DSMSTEROLtr)
   Desmosterol [endoplasmic_reticulum] -> Desmosterol [cytoplasm]
   Note: Lipids, retinyl palmitate, squalene and non-cholesterol sterols were measured at baseline and after 3, 4, 6, 9, 12 and 24 h postprandially in plasma, chylomicron, VLDL and VLDL bottom and, in six randomly chosen subjects, also in IDL, LDL and HDL. In the fasting samples, squalene was mainly transported in LDL and HDL, whereas in squalene-supplemented postprandium most of squalene was carried in the triglyceride-rich lipoproteins. Postprandial squalene and retinyl palmitate curves closely resembled each other. After the squalene-enriched dietary fat load, squalene was significantly increased co

65. Transport of 16Alpha-Hydroxydehydroepiandrosterone, Endoplasmatic Reticulum (EANDRSTRNtr)
   Adenosine Triphosphate [cytoplasm] + 16Alpha-Hydroxydehydroepiandrosterone [endoplasmic_reticulum] + Water [cytoplasm] -> Adenosine Diphosphate [cytoplasm] + 16Alpha-Hydroxydehydroepiandrosterone [cytoplasm] + Proton [cytoplasm] + Orthophosphate [cytoplasm]
   Note: Our studies indicate that several sex-steroid hormones are substrates for P-gp-mediated transport and are also able to induce P-gp expression at both the protein and mRNA level in vitro. Stimulation of P-gp ATPase catalytic activity by steroid hormones was also observed, suggesting physical interactions and identifying a need for further investigations to understand the in vivo effects of endogenous and synthetic steroid hormones on the expression and function of P-gp. Transport mechanism similar to extracellular space is assumed.

66. Xenobiotic transport (EBASTINEOHtr)
   Hydroxylated Ebastine [endoplasmic_reticulum] <-> Hydroxylated Ebastine [cytoplasm]
   Note: unknown mechanism, related cyp P450 metabolism reactions NJ

67. Xenobiotic transport (EBASTINEtr)
   Ebastine [endoplasmic_reticulum] <-> Ebastine [cytoplasm]
   Note: unknown mechanism, related cyp P450 metabolism reactions NJ

68. Transport of Succinic Semialdehyde, Mitochondrial (EGMEtr)
   Ecgoninium Methyl Ester [endoplasmic_reticulum] <-> Ecgoninium Methyl Ester [cytoplasm]
   Note: No evidence found for such reaction, so diffusion assumed.

69. Glucuronidated compound transport (ESTRADIOLGLCtr)
   17Beta-Estradiol 3-Glucosiduronic Acid [cytoplasm] <-> 17Beta-Estradiol 3-Glucosiduronic Acid [endoplasmic_reticulum]
   Note: unknown mechanism, however glucuronidated metabolites need to get out of the cell NJ

70. Estradiol intracellular transport (ESTRADIOLtr)
   Estradiol [endoplasmic_reticulum] <-> Estradiol [cytoplasm]
   Evidence: PMID 12770731
   Note: specific mechanism not known, proton dependence for trans-mit transport has been suggested, however directionality and stoichiometry has not yet been elucidated. see PMID: 12770731 and others NJ

71. Glucuronidated compound transport (ESTRIOLGLCtr)
   16-Glucuronide-Estriol [cytoplasm] <-> 16-Glucuronide-Estriol [endoplasmic_reticulum]
   Note: unknown mechanism, however glucuronidated metabolites need to get out of the cell NJ

72. Estriol intracellular transport (ESTRIOLtr)
   Estriol [endoplasmic_reticulum] <-> Estriol [cytoplasm]
   Evidence: PMID 12770731
   Note: specific mechanism not known, proton dependence for trans-mit transport has been suggested, however directionality and stoichiometry has not yet been elucidated. see PMID: 12770731 and others NJ

73. Glucuronidated compound transport (ESTRONEGLCtr)
   Estrone 3-Glucosiduronic Acid [cytoplasm] <-> Estrone 3-Glucosiduronic Acid [endoplasmic_reticulum]
   Note: unknown mechanism, however glucuronidated metabolites need to get out of the cell NJ

74. Estrone intracellular transport (ESTRONEtr)
   Estrone [endoplasmic_reticulum] <-> Estrone [cytoplasm]
   Evidence: PMID 12770731
   Note: specific mechanism not known, proton dependence for trans-mit transport has been suggested, however directionality and stoichiometry has not yet been elucidated. see PMID: 12770731 and others NJ

75. FADH2 transporter, endoplasmic reticulum (FADH2tru)
   Flavin Adenine Dinucleotide Reduced [cytoplasm] -> Flavin Adenine Dinucleotide Reduced [endoplasmic_reticulum]
   Note: diffusion - but unidirectional uptake into ER (to avoid loops w/ NAD/NADP) NJ

76. FAD transporter, endoplasmic reticulum (FADtru)
   Flavin Adenine Dinucleotide Oxidized [endoplasmic_reticulum] -> Flavin Adenine Dinucleotide Oxidized [cytoplasm]
   Note: diffusion - but unidirectional output from ER (to avoid loops w/ NAD/NADP) NJ

77. FOR transporter, endoplasmic reticulum (FORtr)
   Formate [cytoplasm] <-> Formate [endoplasmic_reticulum]

78. Transport of Farnesyl diphosphate into the endoplasmic reticulum (FRDPtcr)
   Farnesyl Diphosphate [cytoplasm] <-> Farnesyl Diphosphate [endoplasmic_reticulum]
   Note: required for cholesterol synthesis in E.R.

79. Glucose 6 phosphate endoplasmic reticular transport via diffusion (G6Pter)
   D-Glucose 6-Phosphate [cytoplasm] <-> D-Glucose 6-Phosphate [endoplasmic_reticulum]
   Genes: SLC37A4

80. Glucosaminyl-acylphosphatidylinositol ER flippase (GACPAILter)
   Glucosaminyl-Acylphosphatidylinositol [cytoplasm] -> Glucosaminyl-Acylphosphatidylinositol [endoplasmic_reticulum]

81. Galactocerebroside Intracellular Transport (GALSIDEter)
   D-Galactosyl-N-Acylsphingosine [cytoplasm] <-> D-Galactosyl-N-Acylsphingosine [endoplasmic_reticulum]

82. D-glucurono-6,3-lactone transport, endoplasmic reticulum (GLACter)
   D-Glucurono-6,3-Lactone [cytoplasm] <-> D-Glucurono-6,3-Lactone [endoplasmic_reticulum]

83. Glucose transport, endoplasmic reticulum (GLCter)
   D-Glucose [cytoplasm] <-> D-Glucose [endoplasmic_reticulum]

84. Glucuronate endoplasmic reticular transport (GLCURter)
   D-Glucuronate [cytoplasm] -> D-Glucuronate [endoplasmic_reticulum]

85. Intracellular transport (GLUtr)
   L-Glutamate [cytoplasm] <-> L-Glutamate [endoplasmic_reticulum]
   Note: unknown mechanism, needed to transport glu-L out of ER in conversion of leuktrC4-> leuktrD4 NJ

86. Glutathione transport via diffusion (GTHRDtr)
   Reduced Glutathione [cytoplasm] <-> Reduced Glutathione [endoplasmic_reticulum]
   Note: unknown mechanism - NJ

87. Gulonolactone endoplasmic reticular transport (GULLACter)
   L-Gulono-1,4-Lactone [cytoplasm] -> L-Gulono-1,4-Lactone [endoplasmic_reticulum]

88. L-gulonate endoplasmic reticular export (GULNter)
   L-Gulonate [endoplasmic_reticulum] -> L-Gulonate [cytoplasm]